Nucleotide Salvage Pathway in Paenibacillus senegalensis JC66 type strain JC66
Subsystem of EMBL GEMs Paenibacillus senegalensis JC66 type strain JC66, a genome-scale metabolic model of Paenibacillus senegalensis JC66 type strain JC66. It holds 76 reactions and 45 genes.
The model file names no subsystems; reactions are grouped by the subsystem or pathway that their identifiers have in BiGG, VMH, KEGG or MetaCyc, so a group may be only a fragment of its pathway.

1. Adenylate kinase, EC 2.7.4.3
   AMP + ATP <=> 2 ADP  (cytosol)
   Genes: WP_010279636.1

2. Adenylate cyclase, EC 4.6.1.1
   ATP => CAMP + Diphosphate  (cytosol)

3. 3',5'-cyclic-nucleotide phosphodiesterase, EC 3.1.4.53
   CAMP + H2O => AMP + H+  (cytosol)
   Genes: WP_010276192.1

4. ATP amine hydrolysis (spontaneous), EC 3.5.4.18
   ATP + H+ + H2O => ITP + Ammonium  (cytosol)
   Genes: none (spontaneous)

5. Nucleoside-triphosphatase (ITP), EC 3.6.1.5
   H2O + ITP => H+ + IDP + Phosphate  (cytosol)
   Genes: WP_010269773.1

6. Nucleoside triphosphate pyrophosphorylase (itp), EC 3.6.1.8
   H2O + ITP => H+ + IMP + Diphosphate  (cytosol)
   Genes: WP_010279370.1

7. 5'-nucleotidase (IMP), EC 3.1.3.5
   H2O + IMP => Inosine + Phosphate  (cytosol)
   Genes: WP_010278072.1

8. Purine-nucleoside phosphorylase (Inosine), EC 2.4.2.15
   Inosine + Phosphate <=> Hypoxanthine + Alpha-D-Ribose 1-phosphate  (cytosol)
   Genes: WP_010273986.1 or WP_010273989.1

9. Hypoxanthine phosphoribosyltransferase (Hypoxanthine), EC 2.4.2.8
   Hypoxanthine + 5-Phospho-alpha-D-ribose 1-diphosphate => IMP + Diphosphate  (cytosol)
   Genes: WP_010279341.1

10. Purine-nucleoside phosphorylase (Deoxyinosine), EC 2.4.2.4
   Deoxyinosine + Phosphate <=> 2-Deoxy-D-ribose 1-phosphate + Hypoxanthine  (cytosol)
   Genes: WP_010273989.1

11. Deoxyuridine phosphorylase, EC 2.4.2.4
   Deoxyuridine + Phosphate <=> 2-Deoxy-D-ribose 1-phosphate + Uracil  (cytosol)
   Genes: WP_010273982.1 or WP_010273989.1

12. Purine-nucleoside phosphorylase (Deoxyadenosine), EC 2.4.2.1
   Deoxyadenosine + Phosphate <=> 2-Deoxy-D-ribose 1-phosphate + Adenine  (cytosol)
   Genes: WP_010273986.1 or WP_010273989.1

13. Purine-nucleoside phosphorylase (Deoxyguanosine), EC 2.4.2.4
   Deoxyguanosine + Phosphate <=> 2-Deoxy-D-ribose 1-phosphate + Guanine  (cytosol)
   Genes: WP_010273986.1 or WP_010273989.1

14. Thymidine phosphorylase, EC 2.4.2.4
   Phosphate + Thymidine <=> 2-Deoxy-D-ribose 1-phosphate + Thymine  (cytosol)
   Genes: WP_010273982.1

15. Guanine deaminase, EC 3.5.4.3
   Guanine + H+ + H2O => Ammonium + Xanthine  (cytosol)
   Genes: WP_042122719.1

16. Purine-nucleoside phosphorylase (Xanthosine), EC 2.4.2.1
   Phosphate + Xanthosine <=> Alpha-D-Ribose 1-phosphate + Xanthine  (cytosol)
   Genes: WP_010273989.1

17. Purine-nucleoside phosphorylase (Adenosine), EC 2.4.2.1
   Adenosine + Phosphate <=> Adenine + Alpha-D-Ribose 1-phosphate  (cytosol)
   Genes: WP_010273986.1 or WP_010273989.1

18. Adenine deaminase, EC 3.5.4.2
   Adenine + H+ + H2O => Hypoxanthine + Ammonium  (cytosol)
   Genes: WP_010277847.1 or WP_010277943.1

19. Adenine phosphoribosyltransferase, EC 2.4.2.8
   Adenine + 5-Phospho-alpha-D-ribose 1-diphosphate => AMP + Diphosphate  (cytosol)
   Genes: WP_010270710.1

20. Purine-nucleoside phosphorylase (Guanosine), EC 2.4.2.15
   Guanosine + Phosphate <=> Guanine + Alpha-D-Ribose 1-phosphate  (cytosol)
   Genes: WP_010273986.1 or WP_010273989.1

21. Guanine phosphoribosyltransferase, EC 2.4.2.8
   Guanine + 5-Phospho-alpha-D-ribose 1-diphosphate => GMP + Diphosphate  (cytosol)
   Genes: WP_010270710.1 or WP_010279341.1

22. Guanylate kinase (GMP:ATP), EC 2.7.4.8
   ATP + GMP <=> ADP + GDP  (cytosol)
   Genes: WP_010269796.1

23. 5'-nucleotidase (GMP), EC 3.1.3.5
   GMP + H2O => Guanosine + Phosphate  (cytosol)
   Genes: WP_010278072.1

24. Pyrimidine-nucleoside phosphorylase (uracil), EC 2.4.2.3
   Phosphate + Uridine <=> Alpha-D-Ribose 1-phosphate + Uracil  (cytosol)
   Genes: WP_010272849.1 or WP_010273982.1

25. Uracil phosphoribosyltransferase, EC 2.4.2.9
   5-Phospho-alpha-D-ribose 1-diphosphate + Uracil => Diphosphate + UMP  (cytosol)
   Genes: WP_010270073.1 or WP_010279029.1

26. 5'-nucleotidase (UMP), EC 3.1.3.5
   H2O + UMP => Phosphate + Uridine  (cytosol)
   Genes: WP_010273564.1 or WP_010278072.1 or WP_081505028.1

27. UMP kinase, EC 2.7.4.4
   ATP + UMP <=> ADP + UDP  (cytosol)
   Genes: WP_010269477.1 or WP_010273897.1

28. Xanthine phosphoribosyltransferase, EC 2.4.2.8
   5-Phospho-alpha-D-ribose 1-diphosphate + Xanthine => Diphosphate + Xanthosine 5'-phosphate  (cytosol)
   Genes: WP_010274739.1 or WP_010279403.1

29. 5'-nucleotidase (XMP), EC 3.1.3.5
   H2O + Xanthosine 5'-phosphate => Phosphate + Xanthosine  (cytosol)
   Genes: WP_010278072.1

30. Cytosine deaminase, EC 3.5.4.1
   Cytosine + H+ + H2O => Ammonium + Uracil  (cytosol)
   Genes: WP_010279819.1

31. Cytidylate kinase (CMP), EC 2.7.4.25
   ATP + CMP <=> ADP + CDP  (cytosol)
   Genes: WP_010273897.1

32. Nucleoside-diphosphate kinase (ATP:CDP), EC 2.7.4.6
   ATP + CDP <=> ADP + CTP  (cytosol)
   Genes: WP_010273851.1

33. Nucleoside-triphosphatase (CTP), EC 3.6.1.5
   CTP + H2O => CDP + H+ + Phosphate  (cytosol)
   Genes: WP_010269773.1

34. Ribonucleoside-diphosphate reductase (CDP), EC 1.17.4.1
   CDP + Reduced thioredoxin => DCDP + H2O + Oxidized thioredoxin  (cytosol)
   Genes: WP_010271169.1 or WP_010274698.1

35. Cytidylate kinase (dCMP), EC 2.7.4.25
   ATP + DCMP <=> ADP + DCDP  (cytosol)
   Genes: WP_010273897.1

36. Nucleoside-diphosphate kinase (ATP:dCDP), EC 2.7.4.6
   ATP + DCDP <=> ADP + DCTP  (cytosol)
   Genes: WP_010273851.1

37. DCTP deaminase, EC 3.5.4.13
   DCTP + H+ + H2O => DUTP + Ammonium  (cytosol)
   Genes: WP_010275257.1

38. DUTP diphosphatase, EC 3.6.1.23
   DUTP + H2O => DUMP + H+ + Diphosphate  (cytosol)
   Genes: WP_010275889.1 or WP_042121091.1

39. 5'-nucleotidase (dUMP), EC 3.1.3.89
   DUMP + H2O => Deoxyuridine + Phosphate  (cytosol)
   Genes: WP_010272051.1 or WP_010273564.1 or WP_010278072.1 or WP_081505028.1

40. Thymidylate synthase, EC 2.1.1.45
   DUMP + 5,10-Methylenetetrahydrofolate => 7,8-Dihydrofolate + DTMP  (cytosol)
   Genes: WP_010272189.1 or WP_010273433.1

41. DTMP kinase, EC 2.7.4.9
   ATP + DTMP <=> ADP + DTDP  (cytosol)
   Genes: WP_010279452.1

42. Nucleoside-diphosphate kinase (ATP:dTDP), EC 2.7.4.6
   ATP + DTDP <=> ADP + DTTP  (cytosol)
   Genes: WP_010273851.1

43. Nucleoside triphosphate pyrophosphorylase (dttp), EC 3.6.1.19
   DTTP + H2O => DTMP + H+ + Diphosphate  (cytosol)
   Genes: WP_010275889.1 or WP_010279370.1

44. 5'-nucleotidase (dTMP), EC 3.1.3.89
   DTMP + H2O => Phosphate + Thymidine  (cytosol)
   Genes: WP_010272051.1 or WP_010273564.1 or WP_010278072.1 or WP_081505028.1

45. Uridylate kinase (dUMP), EC 2.7.4.9
   ATP + DUMP <=> ADP + DUDP  (cytosol)
   Genes: WP_010269477.1 or WP_010273897.1

46. Nucleoside-diphosphate kinase (ATP:dUDP), EC 2.7.4.6
   ATP + DUDP <=> ADP + DUTP  (cytosol)
   Genes: WP_010273851.1

47. Nucleoside triphosphate pyrophosphorylase (dctp), EC 3.6.1.65
   DCTP + H2O => DCMP + H+ + Diphosphate  (cytosol)
   Genes: WP_010272341.1 or WP_010275889.1 or WP_010279370.1

48. 5'-nucleotidase (dCMP), EC 3.1.3.89
   DCMP + H2O => Deoxycytidine + Phosphate  (cytosol)
   Genes: WP_010272051.1 or WP_010278072.1

49. Deoxycytidine deaminase, EC 3.5.4.5
   Deoxycytidine + H+ + H2O => Deoxyuridine + Ammonium  (cytosol)
   Genes: WP_026021195.1

50. Nucleoside triphosphate pyrophosphorylase (ctp), EC 3.6.1.8
   CTP + H2O => CMP + H+ + Diphosphate  (cytosol)
   Genes: WP_010272341.1 or WP_010275889.1 or WP_010279370.1

51. Diguanylate cyclase
   2 GTP => 2 Diphosphate + Cyclic diguanosine monophosphate  (cytosol)
   Genes: WP_010271594.1 or WP_010274976.1 or WP_010275856.1 or WP_010277761.1 or WP_081505055.1

52. Linear diguanylate phosphodiesterase
   H2O + 5-Phosphoguanylyl(3->5)guanosine => 2 GMP + H+  (cytosol)

53. Nucleoside-diphosphate kinase (ATP:GDP), EC 2.7.4.6
   ATP + GDP <=> ADP + GTP  (cytosol)
   Genes: WP_010273851.1

54. Nucleoside-diphosphate kinase (ATP:UDP), EC 2.7.4.6
   ATP + UDP <=> ADP + UTP  (cytosol)
   Genes: WP_010273851.1

55. Nucleoside triphosphate pyrophosphorylase (utp), EC 3.6.1.8
   H2O + UTP => H+ + Diphosphate + UMP  (cytosol)
   Genes: WP_010279370.1

56. Nicotinate-nucleotide adenylyltransferase, EC 2.7.7.18
   ATP + H+ + Nicotinate D-ribonucleotide <=> Deamino-NAD+ + Diphosphate  (cytosol)
   Genes: WP_010268692.1 or WP_010270481.1

57. 5'-nucleotidase (CMP), EC 3.1.3.91
   CMP + H2O => Cytidine + Phosphate  (cytosol)
   Genes: WP_010278072.1

58. Cytidine deaminase, EC 3.5.4.5
   Cytidine + H+ + H2O => Ammonium + Uridine  (cytosol)
   Genes: WP_026021195.1

59. 5'-nucleotidase (AMP), EC 3.1.3.5
   AMP + H2O => Adenosine + Phosphate  (cytosol)
   Genes: WP_010278072.1

60. Nucleoside-triphosphatase (GTP), EC 3.6.5.6
   GTP + H2O => GDP + H+ + Phosphate  (cytosol)
   Genes: WP_010269773.1

61. Nucleoside triphosphate pyrophosphorylase (gtp), EC 3.6.1.8
   GTP + H2O => GMP + H+ + Diphosphate  (cytosol)
   Genes: WP_010279370.1 or WP_085980191.1

62. Nucleoside triphosphate pyrophosphorylase (atp), EC 3.6.1.8
   ATP + H2O => AMP + H+ + Diphosphate  (cytosol)
   Genes: WP_010279370.1

63. Ribonucleoside-diphosphate reductase (ADP), EC 1.17.4.1
   ADP + Reduced thioredoxin => DADP + H2O + Oxidized thioredoxin  (cytosol)
   Genes: WP_010271169.1 or WP_010274698.1

64. Deoxyadenylate kinase, EC 2.7.4.3
   ATP + DAMP <=> ADP + DADP  (cytosol)
   Genes: WP_010273789.1 or WP_010279636.1

65. Nucleoside-diphosphate kinase (ATP:dADP), EC 2.7.4.6
   ATP + DADP <=> ADP + DATP  (cytosol)
   Genes: WP_010273851.1

66. DATP amine hydrolysis (spontaneous)
   DATP + H+ + H2O => DITP + Ammonium  (cytosol)
   Genes: none (spontaneous)

67. Nucleoside triphosphate pyrophosphorylase (ditp), EC 3.6.1.66
   DITP + H2O => DIMP + H+ + Diphosphate  (cytosol)
   Genes: WP_010279370.1

68. 5'-nucleotidase (dIMP)
   DIMP + H2O => Deoxyinosine + Phosphate  (cytosol)
   Genes: WP_010272051.1

69. Nucleoside triphosphate pyrophosphorylase (datp), EC 3.6.1.19
   DATP + H2O => DAMP + H+ + Diphosphate  (cytosol)
   Genes: WP_010279370.1

70. 5'-nucleotidase (dAMP), EC 3.1.3.89
   DAMP + H2O => Deoxyadenosine + Phosphate  (cytosol)
   Genes: WP_010272051.1 or WP_010278072.1

71. Ribonucleoside-diphosphate reductase (GDP), EC 1.17.4.1
   GDP + Reduced thioredoxin => DGDP + H2O + Oxidized thioredoxin  (cytosol)
   Genes: WP_010271169.1 or WP_010274698.1

72. Deoxyguanylate kinase (dGMP:ATP), EC 2.7.4.8
   ATP + DGMP <=> ADP + DGDP  (cytosol)
   Genes: WP_010269796.1

73. Nucleoside-diphosphate kinase (ATP:dGDP), EC 2.7.4.6
   ATP + DGDP <=> ADP + DGTP  (cytosol)
   Genes: WP_010273851.1

74. Nucleoside triphosphate pyrophosphorylase (dgtp), EC 3.6.1.19
   DGTP + H2O => DGMP + H+ + Diphosphate  (cytosol)
   Genes: WP_010279370.1 or WP_085980191.1

75. 5'-nucleotidase (dGMP), EC 3.1.3.89
   DGMP + H2O => Deoxyguanosine + Phosphate  (cytosol)
   Genes: WP_010272051.1 or WP_010278072.1

76. Ribonucleoside-diphosphate reductase (UDP), EC 1.17.4.1
   Reduced thioredoxin + UDP => DUDP + H2O + Oxidized thioredoxin  (cytosol)
   Genes: WP_010271169.1 or WP_010274698.1